Path2Models BMID000000140438: Aminobenzoate degradation
Organism: Paenibacillus polymyxa (strain SC2)
5 reactions and 6 genes.
The model assigns no subsystems; reactions are grouped by the KEGG pathway of their KEGG reaction, so a group may be only a fragment of its pathway. Arrows are two-way because the pipeline did not curate directions.

- H2O + 4-nitrophenyl phosphate ⇌ H(+) + 4-nitrophenolate + phosphate in the intracellular. 4-Nitrophenyl phosphate phosphohydrolase (EC 3.1.3.1, 3.1.3.2, 3.1.3.41), encoded by PPSC2_c1408 or PPSC2_c3050. KEGG R03024.
- H2O + an oxidized flavoprotein + paraoxon + sulfur ⇌ a reduced flavoprotein + parathion + dioxygen in the intracellular. Parathion,reduced-flavoprotein:oxygen oxidoreductase (EC 1.14.14.1), encoded by PPSC2_c3726. KEGG R05259.
- H2O + benzamide ⇌ NH4(+) + benzoate in the intracellular. Acylamide aminohydrolase (EC 3.5.1.13, 3.5.1.4, 3.5.5.1), encoded by PPSC2_c1652 or PPSC2_c2598. KEGG R05590.
- acetate + 3-hydroxy-5- oxohexanoyl-CoA ⇌ acetyl-CoA(4-) + 3-hydroxy-5-oxohexanoate in the intracellular. 3-hydroxy-5-oxohexanoyl-CoA:acetate CoA-transferase (EC 2.8.3.-, 2.8.3.8), encoded by PPSC2_c1254. KEGG R07832.
- H2O + crotonoyl-CoA(4-) ⇌ (S)-3-hydroxybutanoyl-CoA(4-) in the intracellular. (S)-3-Hydroxybutanoyl-CoA hydro-lyase (EC 4.2.1.-, 4.2.1.116, 4.2.1.17, 4.2.1.55), no gene assigned. KEGG R03026.